Aflatoxin biosynthesis in Thermobifida fusca (strain YX)
Subsystem of Path2Models BMID000000141167, a genome-scale metabolic model of Thermobifida fusca (strain YX). It holds 1 reaction and 3 genes.
The model assigns no subsystems; reactions are grouped by the KEGG pathway of their KEGG reaction, so a group may be only a fragment of its pathway. Arrows are two-way because the pipeline did not curate directions.

reaction | equation | compartment | EC | gene rule | PMID
Acetyl-CoA:carbon-dioxide ligase (ADP-forming) | H(+) + malonyl-CoA(5-) + ADP + phosphate <=> acetyl-CoA(4-) + ATP + bicarbonate | intracellular | 6.4.1.2 | TFU_RS04720 or TFU_RS06140 or TFU_RS12710 | -